One subsystem of bin.2 (chinnyy/Gapseq_sponge_MAGs), a genome-scale metabolic model of an organism or community that the file does not name: 9 reactions and 4 genes.

1. (S)-Malate:NADP+ oxidoreductase(oxaloacetate-decarboxylating), EC 1.1.1.40
   NADP + L-Malate → CO2 + Pyruvate + NADPH  (cytosol)
   Genes: contig_16_961346_959106

2. (S)-malate:NAD+ oxidoreductase, EC 1.1.1.37
   NAD + L-Malate ⇌ H+ + NADH + Oxaloacetate  (cytosol)
   Genes: contig_16_1860226_1859327

3. oxaloacetate carboxy-lyase (pyruvate-forming), EC 1.1.1.40
   H+ + Oxaloacetate → CO2 + Pyruvate  (cytosol)
   Genes: contig_16_961346_959106

4. 2-phospho-D-glycerate hydro-lyase (phosphoenolpyruvate-forming), EC 4.2.1.11
   2-Phospho-D-glycerate ⇌ H2O + Phosphoenolpyruvate  (cytosol)
   Genes: contig_16_1535953_1534838

5. D-fructose-1,6-bisphosphate D-glyceraldehyde-3-phosphate-lyase (glycerone-phosphate-forming), EC 4.1.2.13, 4.1.2.7
   D-fructose-1,6-bisphosphate ⇌ Glycerone-phosphate + Glyceraldehyde3-phosphate  (cytosol)
   Genes: contig_16_1488270_1489250

6. Sedoheptulose 1,7-bisphosphate D-glyceraldehyde-3-phosphate-lyase, EC 4.1.2.13, 4.1.2.7
   Sedoheptulose 1,7-bisphosphate ⇌ Glycerone-phosphate + D-Erythrose4-phosphate  (cytosol)
   Genes: contig_16_1488270_1489250

7. D-Fructose 1-phosphate D-glyceraldehyde-3-phosphate-lyase, EC 4.1.2.13, 4.1.2.7
   D-fructose-1-phosphate ⇌ Glycerone-phosphate + D-Glyceraldehyde  (cytosol)
   Genes: contig_16_1488270_1489250

8. beta-D-fructose-1,6-bisphosphate D-glyceraldehyde-3-phosphate-lyase (glycerone-phosphate-forming), EC 4.1.2.13, 4.1.2.7
   1,6-di-O-phosphonato-beta-D-fructofuranose ⇌ Glycerone-phosphate + Glyceraldehyde3-phosphate  (cytosol)
   Genes: contig_16_1488270_1489250

9. 3-Phospho-D-erythronate hydro-lyase, EC 4.2.1.11
   3-Phospho-D-erythronate ⇌ H2O + Phosphoenol-4-deoxy-3-tetrulosonate  (cytosol)
   Genes: contig_16_1535953_1534838

Subsystem: gluconeogenesis I